bin66.mdl (vicru93/Community-scale-metabolic-modelling-in-AD): Fatty acid biosynthesis
Organism: an organism or community that the file does not name
26 reactions and 19 genes.
The model file names no subsystems; reactions are grouped by the subsystem or pathway that their identifiers have in BiGG, VMH, KEGG or MetaCyc, so a group may be only a fragment of its pathway.

- ATP + H2CO3 + Holo-[carboxylase] → ADP + Phosphate + H+ + Carboxybiotin-carboxyl-carrier protein in the cytosol. biotin-carboxyl-carrier-protein:carbon-dioxide ligase (ADP-forming) (EC 6.3.4.14), encoded by bin66.fa_assembly.RAST.CDS.1439 and bin66.fa_assembly.RAST.CDS.1440_mRNA and bin66.fa_assembly.RAST.CDS.1440 and bin66.fa_assembly.RAST.CDS.1439_mRNA. Rhea 13504; KEGG R04385; MetaNetX MNXR96330.
- CoA + H+ + hexadecanoyl-acp ⇌ Palmitoyl-CoA + ACP in the cytosol. [Acyl-carrier-protein] acetyltransferase, encoded by bin66.fa_assembly.RAST.CDS.368_mRNA and bin66.fa_assembly.RAST.CDS.368. KEGG R10700; MetaNetX MNXR114020.
- H+ + Malonyl-CoA + ACP ⇌ CoA + Malonyl-acyl-carrierprotein- in the cytosol. Malonyl-CoA:[acyl-carrier-protein] S-malonyltransferase (EC 2.3.1.39, 2.3.1.85, 2.3.1.86), encoded by bin66.fa_assembly.RAST.CDS.370 and bin66.fa_assembly.RAST.CDS.370_mRNA and bin66.fa_assembly.RAST.CDS.368_mRNA and bin66.fa_assembly.RAST.CDS.368. Rhea 41795; KEGG R01626; MetaNetX MNXR101421.
- Butyryl-ACP + Malonyl-acyl-carrierprotein- → CO2 + 3-Oxohexanoyl-[acp] + ACP in the cytosol. butyryl-[acyl-carrier protein]:malonyl-[acyl-carrier-protein] C-acyltransferase (decarboxylating) (EC 2.3.1.86, 2.3.1.179, 2.3.1.180, 2.3.1.85, 2.3.1.41), encoded by (bin66.fa_assembly.RAST.CDS.2435_mRNA and bin66.fa_assembly.RAST.CDS.2435) or (bin66.fa_assembly.RAST.CDS.371_mRNA and bin66.fa_assembly.RAST.CDS.371). Rhea 42251; KEGG R04952; MetaNetX MNXR109245.
- NADP + D-3-Hydroxyhexanoyl-[acp] ⇌ NADPH + 3-Oxohexanoyl-[acp] in the cytosol. (3R)-3-Hydroxyhexanoyl-[acyl-carrier-protein]:NADP+ oxidoreductase (EC 2.3.1.86, 2.3.1.85, 1.1.1.100), encoded by bin66.fa_assembly.RAST.CDS.369. KEGG R04953; MetaNetX MNXR94952, MNXR122847.
- Acetyl-CoA + ACP ⇌ CoA + Acetyl-ACP in the cytosol. acetyl-CoA:[acyl-carrier-protein] S-acetyltransferase (EC 2.3.1.38, 2.3.1.86, 2.3.1.179, 2.3.1.180, 2.3.1.85), encoded by bin66.fa_assembly.RAST.CDS.370_mRNA and bin66.fa_assembly.RAST.CDS.370. KEGG R01624; MetaNetX MNXR95376.
- Malonyl-acyl-carrierprotein- + Acetyl-ACP → CO2 + Acetoacetyl-ACP + ACP in the cytosol. Acyl-[acyl-carrier-protein]:malonyl-[acyl-carrier-protein] C-acyltransferase (decarboxylating) (EC 2.3.1.86, 2.3.1.179, 2.3.1.180, 2.3.1.85, 2.3.1.41), encoded by (bin66.fa_assembly.RAST.CDS.2435_mRNA and bin66.fa_assembly.RAST.CDS.2435) or (bin66.fa_assembly.RAST.CDS.371_mRNA and bin66.fa_assembly.RAST.CDS.371). KEGG R04355; MetaNetX MNXR100912.
- NADP + (R)-3-Hydroxybutanoyl-[acyl-carrier protein] ⇌ NADPH + Acetoacetyl-ACP in the cytosol. (3R)-3-Hydroxybutanoyl-[acyl-carrier protein]:NADP+ oxidoreductase (EC 2.3.1.86, 2.3.1.85, 1.1.1.100), encoded by bin66.fa_assembly.RAST.CDS.369. KEGG R04533; MetaNetX MNXR94951.
- 6 NADPH + 6 H+ + 3 Malonyl-acyl-carrierprotein- + Acetyl-ACP → 3 H2O + 6 NADP + 3 CO2 + Octanoyl-ACP + 3 ACP in the cytosol. fatty acyl-ACP synthase (n-C8:0ACP), mitochondrial, lumped reaction, no gene assigned. MetaNetX MNXR136014.
- Octanoyl-ACP + Malonyl-acyl-carrierprotein- → CO2 + 3-oxodecanoyl-acp + ACP in the cytosol. Octanoyl-[acyl-carrier protein]:malonyl-[acyl-carrier-protein] C-acyltransferase (decarboxylating) (EC 2.3.1.86, 2.3.1.179, 2.3.1.180, 2.3.1.85, 2.3.1.41), encoded by (bin66.fa_assembly.RAST.CDS.2435_mRNA and bin66.fa_assembly.RAST.CDS.2435) or (bin66.fa_assembly.RAST.CDS.371_mRNA and bin66.fa_assembly.RAST.CDS.371). KEGG R04960; MetaNetX MNXR109251.
- NADP + (R)-3-Hydroxydecanoyl-[acyl-carrier protein] ⇌ NADPH + H+ + 3-oxodecanoyl-acp in the cytosol. (3R)-3-Hydroxydecanoyl-[acyl-carrier-protein]:NADP+ oxidoreductase (EC 2.3.1.86, 2.3.1.85, 1.1.1.100), encoded by bin66.fa_assembly.RAST.CDS.369. KEGG R04534; MetaNetX MNXR94941.
- H+ + Hexanoyl-ACP + Malonyl-acyl-carrierprotein- → CO2 + 3-oxooctanoyl-acp + ACP in the cytosol. hexanoyl-[acyl-carrier protein]:malonyl-[acyl-carrier-protein] C-acyltransferase (decarboxylating) (EC 2.3.1.86, 2.3.1.179, 2.3.1.180, 2.3.1.85, 2.3.1.41), encoded by (bin66.fa_assembly.RAST.CDS.2435_mRNA and bin66.fa_assembly.RAST.CDS.2435) or (bin66.fa_assembly.RAST.CDS.371_mRNA and bin66.fa_assembly.RAST.CDS.371). KEGG R04957; MetaNetX MNXR109248.
- NADP + (R)-3-Hydroxyoctanoyl-[acyl-carrier protein] ⇌ NADPH + H+ + 3-oxooctanoyl-acp in the cytosol. (3R)-3-Hydroxyoctanoyl-[acyl-carrier-protein]:NADP+ oxidoreductase (EC 2.3.1.86, 2.3.1.85, 1.1.1.100), encoded by bin66.fa_assembly.RAST.CDS.369. KEGG R04536; MetaNetX MNXR94953.
- Acetyl-CoA + Malonyl-acyl-carrierprotein- → CoA + CO2 + Acetoacetyl-ACP in the cytosol. FabH (EC 2.3.1.180), encoded by bin66.fa_assembly.RAST.CDS.2435. Rhea 12083, 12081; KEGG R10707; MetaNetX MNXR100913.
- Decanoyl-ACP + Malonyl-acyl-carrierprotein- → CO2 + 3-oxododecanoyl-acp + ACP in the cytosol. Decanoyl-[acyl-carrier protein]:malonyl-[acyl-carrier-protein] C-acyltransferase (decarboxylating) (EC 2.3.1.86, 2.3.1.179, 2.3.1.180, 2.3.1.85, 2.3.1.41), encoded by (bin66.fa_assembly.RAST.CDS.2435_mRNA and bin66.fa_assembly.RAST.CDS.2435) or (bin66.fa_assembly.RAST.CDS.371_mRNA and bin66.fa_assembly.RAST.CDS.371). KEGG R04963; MetaNetX MNXR109254.
- NADP + D-3-Hydroxydodecanoyl-[acp] ⇌ NADPH + 3-oxododecanoyl-acp in the cytosol. (3R)-3-Hydroxydodecanoyl-[acyl-carrier-protein]:NADP+ oxidoreductase (EC 2.3.1.86, 2.3.1.85, 1.1.1.100), encoded by bin66.fa_assembly.RAST.CDS.369. KEGG R04964; MetaNetX MNXR122850, MNXR94942.
- Dodecanoyl-ACP + Malonyl-acyl-carrierprotein- → CO2 + 3-oxotetradecanoyl-acp + ACP in the cytosol. dodecanoyl-[acyl-carrier-protein]:malonyl-[acyl-carrier-protein] C-acyltransferase (decarboxylating) (EC 2.3.1.86, 2.3.1.179, 2.3.1.180, 2.3.1.85, 2.3.1.41), encoded by (bin66.fa_assembly.RAST.CDS.2435_mRNA and bin66.fa_assembly.RAST.CDS.2435) or (bin66.fa_assembly.RAST.CDS.371_mRNA and bin66.fa_assembly.RAST.CDS.371). KEGG R04726; MetaNetX MNXR109082.
- NADP + HMA ⇌ NADPH + 3-oxotetradecanoyl-acp in the cytosol. (3R)-3-Hydroxytetradecanoyl-[acyl-carrier-protein]:NADP+ oxidoreductase (EC 2.3.1.86, 2.3.1.85, 1.1.1.100), encoded by bin66.fa_assembly.RAST.CDS.369. KEGG R04566; MetaNetX MNXR94944.
- Myristoyl-ACP + Malonyl-acyl-carrierprotein- → CO2 + 3-oxohexadecanoyl-acp + ACP in the cytosol. Tetradecanoyl-[acyl-carrier protein]:malonyl-[acyl-carrier-protein] C-acyltransferase (decarboxylating) (EC 2.3.1.86, 2.3.1.179, 2.3.1.180, 2.3.1.85, 2.3.1.41), encoded by (bin66.fa_assembly.RAST.CDS.2435_mRNA and bin66.fa_assembly.RAST.CDS.2435) or (bin66.fa_assembly.RAST.CDS.371_mRNA and bin66.fa_assembly.RAST.CDS.371). KEGG R04968; MetaNetX MNXR109257.
- NADP + R-3-hydroxypalmitoyl-acyl-carrierprotein- ⇌ NADPH + 3-oxohexadecanoyl-acp in the cytosol. (3R)-3-Hydroxypalmitoyl-[acyl-carrier-protein]:NADP+ oxidoreductase (EC 2.3.1.86, 2.3.1.85, 1.1.1.100), encoded by bin66.fa_assembly.RAST.CDS.369. KEGG R04543; MetaNetX MNXR94946.
- ATP + CoA + Palmitate → PPi + AMP + H+ + Palmitoyl-CoA in the cytosol. Palmitate:CoA ligase (AMP-forming) (EC 6.2.1.3), encoded by bin66.fa_assembly.RAST.CDS.1877_mRNA and bin66.fa_assembly.RAST.CDS.1877. Rhea 30754; KEGG R01280; MetaNetX MNXR99153.
- ATP + Acetyl-CoA + H2CO3 → ADP + Phosphate + H+ + Malonyl-CoA in the cytosol. Acetyl-CoA:carbon-dioxide ligase (ADP-forming) (EC 6.4.1.2), encoded by (bin66.fa_assembly.RAST.CDS.1940 and bin66.fa_assembly.RAST.CDS.1940_mRNA) or (bin66.fa_assembly.RAST.CDS.1333 and bin66.fa_assembly.RAST.CDS.1333_mRNA). Rhea 11311, 11309; KEGG R00742; MetaNetX MNXR95219.
- D-3-Hydroxydodecanoyl-[acp] → H2O + (2E)-Dodecenoyl-[acp] in the cytosol. (3R)-3-Hydroxybutanoyl-[acyl-carrier-protein] hydro-lyase (EC 4.2.1.58, 2.3.1.86, 4.2.1.59, 4.2.1.61, 2.3.1.85, 4.2.1.60), no gene assigned. KEGG R04965; MetaNetX MNXR122851, MNXR94877.
- (2E)-Dodecenoyl-[acp] + NADH + 2 H+ → NAD + Dodecanoyl-ACP in the cytosol. Dodecanoyl-[acyl-carrier protein]:malonyl-CoA C-acyltransferase(decarboxylating, oxoacyl- and enoyl-reducing) (EC 1.3.1.9, 2.3.1.86), no gene assigned. KEGG R04724; MetaNetX MNXR109080.
- (R)-3-Hydroxydecanoyl-[acyl-carrier protein] → H2O + H+ + (2E)-Decenoyl-[acp] in the cytosol. (3R)-3-Hydroxybutanoyl-[acyl-carrier-protein] hydro-lyase (EC 4.2.1.58, 2.3.1.86, 4.2.1.61, 2.3.1.85, 4.2.1.60), no gene assigned. KEGG R04535; MetaNetX MNXR94876.
- (2E)-Decenoyl-[acp] + NADH + 2 H+ → NAD + Decanoyl-ACP in the cytosol. Decanoyl-[acyl-carrier protein]:malonyl-CoA C-acyltransferase(decarboxylating, oxoacyl- and enoyl-reducing) (EC 1.3.1.9, 2.3.1.86), no gene assigned. KEGG R04961; MetaNetX MNXR109252.

Genes: bin66.fa_assembly.RAST.CDS.2435_mRNA, bin66.fa_assembly.RAST.CDS.2435, bin66.fa_assembly.RAST.CDS.371_mRNA, bin66.fa_assembly.RAST.CDS.371, bin66.fa_assembly.RAST.CDS.1439, bin66.fa_assembly.RAST.CDS.1440_mRNA, bin66.fa_assembly.RAST.CDS.1440, bin66.fa_assembly.RAST.CDS.1439_mRNA, bin66.fa_assembly.RAST.CDS.368_mRNA, bin66.fa_assembly.RAST.CDS.368, bin66.fa_assembly.RAST.CDS.369, bin66.fa_assembly.RAST.CDS.370, bin66.fa_assembly.RAST.CDS.370_mRNA, bin66.fa_assembly.RAST.CDS.1877_mRNA, bin66.fa_assembly.RAST.CDS.1877, bin66.fa_assembly.RAST.CDS.1940, bin66.fa_assembly.RAST.CDS.1940_mRNA, bin66.fa_assembly.RAST.CDS.1333, bin66.fa_assembly.RAST.CDS.1333_mRNA